One subsystem of Path2Models BMID000000141865, a genome-scale metabolic model of Hahella chejuensis (strain KCTC 2396): 32 reactions and 76 genes.
The model assigns no subsystems; reactions are grouped by the KEGG pathway of their KEGG reaction, so a group may be only a fragment of its pathway. Arrows are two-way because the pipeline did not curate directions.

1. 5-phosphoribosylamine:diphosphate phospho-alpha-D-ribosyltransferase (glutamate-amidating), EC 2.4.2.14
   H2O + L-glutamine zwitterion + 5-phosphoribosyl diphosphate ⇌ diphosphate(3-) + 5-phosphonato-D-ribosylaminium(1-) + L-glutamate  (intracellular)
   Genes: HCH_02442 or MetaCyc_GHAL_5175_MONOMER or MetaCyc_GHAL_2356_MONOMER

2. hydrogen-carbonate:L-glutamine amido-ligase (ADP-forming, carbamate-phosphorylating), EC 6.3.5.5
   H2O + 2 ATP + L-glutamine zwitterion + bicarbonate ⇌ 2 H(+) + carbamoyl phosphate(2-) + 2 ADP + L-glutamate + phosphate  (intracellular)
   Genes: HCH_01227 or HCH_01228 or MetaCyc_GHAL_3320_MONOMER or MetaCyc_GHAL_1177_MONOMER or MetaCyc_GHAL_1178_MONOMER

3. carbamoyl-phosphate:L-aspartate carbamoyltransferase, EC 2.1.3.2
   H(+) + N-carbamoyl-L-aspartate(2-) + phosphate ⇌ carbamoyl phosphate(2-) + L-aspartate(1-)  (intracellular)
   Genes: HCH_00553 or MetaCyc_GHAL_535_MONOMER

4. IMP:L-aspartate ligase (GDP-forming), EC 6.3.4.4
   H(+) + IMP(2-) + L-aspartate(1-) + GTP ⇌ 2 H(+) + GDP(2-) + N(6)-(1,2-dicarboxylatoethyl)-AMP(4-) + phosphate  (intracellular)
   Genes: HCH_05377 or MetaCyc_GHAL_5180_MONOMER

5. N6-(1,2-dicarboxyethyl)AMP AMP-lyase (fumarate-forming), EC 4.3.2.2
   AMP + fumarate(2-) ⇌ N(6)-(1,2-dicarboxylatoethyl)-AMP(4-)  (intracellular)
   Genes: HCH_02331 or MetaCyc_GHAL_2259_MONOMER

6. L-aspartate:L-glutamine amido-ligase (AMP-forming), EC 6.3.5.4
   H2O + ATP + L-glutamine zwitterion + L-aspartate(1-) ⇌ H(+) + diphosphate(3-) + AMP + L-asparagine zwitterion + L-glutamate  (intracellular)
   Genes: HCH_01655 or HCH_02383 or HCH_02398 or HCH_02399 or HCH_06054 or HCH_06648 or HCH_05964 or HCH_05965 or MetaCyc_GHAL_2316_MONOMER or MetaCyc_GHAL_5849_MONOMER or MetaCyc_GHAL_1593_MONOMER or MetaCyc_GHAL_2306_MONOMER or MetaCyc_GHAL_2317_MONOMER

7. L-Asparagine amidohydrolase, EC 3.5.1.1, 3.5.1.38, 3.5.5.4
   NH4(+) + L-aspartate(1-) ⇌ L-asparagine zwitterion + H2O  (intracellular)
   Genes: HCH_06648 or HCH_01655 or HCH_02383 or HCH_02398 or HCH_02399 or HCH_06054 or MetaCyc_GHAL_6437_MONOMER or MetaCyc_GHAL_6496_MONOMER or MetaCyc_GHAL_6501_MONOMER

8. L-aspartate:ammonia ligase (AMP-forming), EC 6.3.1.1, 6.3.5.4
   H(+) + diphosphate(3-) + AMP + L-asparagine zwitterion ⇌ NH4(+) + ATP + L-aspartate(1-)  (intracellular)
   Genes: HCH_01655 or HCH_02383 or HCH_02398 or HCH_02399 or HCH_06054 or HCH_06648 or MetaCyc_GHAL_2316_MONOMER or MetaCyc_GHAL_5849_MONOMER or MetaCyc_GHAL_1593_MONOMER or MetaCyc_GHAL_2306_MONOMER or MetaCyc_GHAL_2317_MONOMER

9. aspartate racemase, EC 5.1.1.13
   D-aspartate(1-) ⇌ L-aspartate(1-)  (intracellular)
   Genes: HCH_00437 or MetaCyc_GHAL_425_MONOMER

10. L-Aspartic acid:oxygen oxidoreductase (deaminating), EC 1.4.3.15, 1.4.3.16, 1.4.3.2
   H2O + dioxygen + L-aspartate(1-) ⇌ NH4(+) + hydrogen peroxide + oxaloacetate  (intracellular)
   Genes: HCH_01789

11. L-Aspartate ammonia-lyase, EC 3.5.1.38, 4.3.1.1
   NH4(+) + fumarate(2-) ⇌ L-aspartate(1-)  (intracellular)
   Genes: HCH_01841 or MetaCyc_GHAL_1769_MONOMER

12. L-Aspartate:2-oxoglutarate aminotransferase, EC 2.6.1.1
   oxaloacetate + L-glutamate ⇌ 2-oxoglutarate + L-aspartate(1-)  (intracellular)
   Genes: HCH_02799 or HCH_04972 or HCH_02301 or MetaCyc_GHAL_2963_MONOMER or MetaCyc_GHAL_4792_MONOMER or MetaCyc_GHAL_5151_MONOMER

13. L-Alanine:2-oxoglutarate aminotransferase, EC 2.6.1.2
   pyruvate + L-glutamate ⇌ 2-oxoglutarate + L-alanine zwitterion  (intracellular)
   Genes: HCH_02301 or HCH_00974 or HCH_05345 or HCH_02799 or HCH_04972 or MetaCyc_GHAL_2229_MONOMER

14. L-Glutamate:NADP+ oxidoreductase (transaminating), EC 1.4.1.13
   H(+) + 2-oxoglutarate + L-glutamine zwitterion + NADPH ⇌ NADP(+) + 2 L-glutamate  (intracellular)
   Genes: HCH_05964 or HCH_05965 or HCH_02799 or HCH_04777 or HCH_04972 or HCH_01655 or HCH_02383 or HCH_02398 or HCH_02399 or HCH_06054 or MetaCyc_GHAL_5760_MONOMER or MetaCyc_GHAL_5761_MONOMER

15. L-glutamate:NAD+ oxidoreductase (transaminating), EC 1.4.1.14
   H(+) + NADH(2-) + 2-oxoglutarate + L-glutamine zwitterion ⇌ NAD(+) + 2 L-glutamate  (intracellular)
   Genes: HCH_05964 or HCH_05965 or HCH_02799 or HCH_04777 or HCH_04972 or HCH_01655 or HCH_02383 or HCH_02398 or HCH_02399 or HCH_06054

16. L-glutamate:NAD+ oxidoreductase (deaminating), EC 1.4.1.2, 1.4.1.3, 1.4.1.4
   H2O + NAD(+) + L-glutamate ⇌ H(+) + NADH(2-) + NH4(+) + 2-oxoglutarate  (intracellular)
   Genes: HCH_04777 or HCH_02799 or HCH_04972 or HCH_05964 or HCH_05965 or MetaCyc_GHAL_309_MONOMER or MetaCyc_GHAL_4595_MONOMER

17. L-Glutamate:NADP+ oxidoreductase (deaminating), EC 1.4.1.13, 1.4.1.2, 1.4.1.3, 1.4.1.4
   H2O + NADP(+) + L-glutamate ⇌ H(+) + NH4(+) + 2-oxoglutarate + NADPH  (intracellular)
   Genes: HCH_02799 or HCH_04777 or HCH_04972 or HCH_05964 or HCH_05965 or MetaCyc_GHAL_309_MONOMER or MetaCyc_GHAL_5760_MONOMER or MetaCyc_GHAL_5761_MONOMER

18. 4-aminobutanoate:2-oxoglutarate aminotransferase, EC 2.6.1.19
   4-oxobutanoate + L-glutamate ⇌ 4-aminobutanoate + 2-oxoglutarate  (intracellular)
   Genes: MetaCyc_GHAL_3182_MONOMER

19. L-glutamate 1-carboxy-lyase (4-aminobutanoate-forming), EC 4.1.1.15, 4.1.1.19
   H(+) + L-glutamate ⇌ CO(2) + 4-aminobutanoate  (intracellular)
   Genes: HCH_00996 or MetaCyc_GHAL_682_MONOMER or MetaCyc_GHAL_959_MONOMER or MetaCyc_GHAL_3359_MONOMER

20. Carbon-dioxide:ammonia ligase (ADP-forming,carbamate-phosphorylating), EC 6.3.4.16
   3 H(+) + carbamoyl phosphate(2-) + 2 ADP + phosphate ⇌ CO(2) + NH4(+) + H2O + 2 ATP  (intracellular)
   Genes: HCH_05488 or MetaCyc_GHAL_3320_MONOMER

21. L-Alanine:NAD+ oxidoreductase (deaminating), EC 1.4.1.1
   H2O + L-alanine zwitterion + NAD(+) ⇌ H(+) + NADH(2-) + NH4(+) + pyruvate  (intracellular)
   Genes: HCH_00974 or HCH_02301 or HCH_05345 or MetaCyc_GHAL_939_MONOMER

22. (S)-1-pyrroline-5-carboxylate:NAD+ oxidoreductase, EC 1.5.1.-, 1.5.1.12
   2 H2O + (S)-1-pyrroline-5-carboxylate + NAD(+) ⇌ H(+) + NADH(2-) + L-glutamate  (intracellular)
   Genes: HCH_01824

23. L-Glutamate:ammonia ligase (ADP-forming), EC 6.3.1.2
   H(+) + L-glutamine zwitterion + ADP + phosphate ⇌ NH4(+) + ATP + L-glutamate  (intracellular)
   Genes: HCH_00731 or HCH_01036 or HCH_06321 or HCH_06987 or MetaCyc_GHAL_707_MONOMER or MetaCyc_GHAL_6122_MONOMER or MetaCyc_GHAL_996_MONOMER

24. L-Glutamine amidohydrolase, EC 1.4.1.13, 1.4.7.1, 3.5.1.2, 3.5.1.38, 4.3.3.6, 6.3.5.4, 6.3.5.5
   H2O + L-glutamine zwitterion ⇌ NH4(+) + L-glutamate  (intracellular)
   Genes: HCH_06987 or HCH_00731 or HCH_01036 or HCH_06321 or MetaCyc_GHAL_2316_MONOMER or MetaCyc_GHAL_3320_MONOMER or MetaCyc_GHAL_5849_MONOMER or MetaCyc_GHAL_6758_MONOMER or MetaCyc_GHAL_1177_MONOMER or MetaCyc_GHAL_1178_MONOMER or MetaCyc_GHAL_1593_MONOMER or MetaCyc_GHAL_2306_MONOMER or MetaCyc_GHAL_2317_MONOMER or MetaCyc_GHAL_5760_MONOMER or MetaCyc_GHAL_5761_MONOMER

25. (S)-1-pyrroline-5-carboxylate:NADP+ oxidoreductase, EC 1.5.1.12
   2 H2O + (S)-1-pyrroline-5-carboxylate + NADP(+) ⇌ H(+) + NADPH + L-glutamate  (intracellular)
   Genes: HCH_01824 or MetaCyc_GHAL_1753_MONOMER

26. L-glutamine:D-fructose-6-phosphate isomerase (deaminating), EC 2.6.1.16
   L-glutamine zwitterion + beta-D-fructofuranose 6-phosphate(2-) ⇌ 2-ammonio-2-deoxy-D-glucopyranose 6-phosphate(1-) + L-glutamate  (intracellular)
   Genes: HCH_07068 or HCH_00109 or HCH_06886 or HCH_06984 or MetaCyc_GHAL_6837_MONOMER

27. Succinate-semialdehyde:NAD+ oxidoreductase, EC 1.2.1.16, 1.2.1.24
   2 H(+) + NADH(2-) + succinate(2-) ⇌ 4-oxobutanoate + H2O + NAD(+)  (intracellular)
   Genes: MetaCyc_GHAL_821_MONOMER

28. Succinate-semialdehyde:NADP+ oxidoreductase, EC 1.2.1.16, 1.2.1.79
   2 H(+) + succinate(2-) + NADPH ⇌ 4-oxobutanoate + H2O + NADP(+)  (intracellular)
   Genes: MetaCyc_GHAL_821_MONOMER

29. L-Alanine:glyoxylate aminotransferase, EC 2.6.1.44
   pyruvate + glycine ⇌ L-alanine zwitterion + glyoxylate  (intracellular)
   Genes: HCH_05345 or HCH_00974 or HCH_02301

30. L-alanine:oxaloacetate aminotransferase, EC 2.6.1.12
   pyruvate + L-aspartate(1-) ⇌ L-alanine zwitterion + oxaloacetate  (intracellular)
   Genes: HCH_00974 or HCH_02301 or HCH_05345

31. L-Citrulline:L-aspartate ligase (AMP-forming), EC 6.3.4.5
   H(+) + diphosphate(3-) + AMP + (N(omega)-L-arginino)succinate(1-) ⇌ L-citrulline zwitterion + ATP + L-aspartate(1-)  (intracellular)
   Genes: HCH_04989 or MetaCyc_GHAL_4810_MONOMER

32. 2-(Nomega-L-arginino)succinate arginine-lyase (fumarate-forming), EC 4.3.2.1
   L-argininium(1+) + fumarate(2-) ⇌ (N(omega)-L-arginino)succinate(1-)  (intracellular)
   Genes: HCH_00294 or MetaCyc_GHAL_285_MONOMER

Subsystem: Alanine, aspartate and glutamate metabolism